# Cardiolipin Biosynthesis CL(14:1(9Z)/16:0/16:0/16:1(9Z)) (SMP0097210, PW098233)

Organism: Drosophila melanogaster
Category: Metabolic

## Summary
Cardiolipin (CL) is an important component of the inner mitochondrial membrane where it constitutes about 20% of the total lipid composition. It is essential for the optimal function of numerous enzymes that are involved in mitochondrial energy metabolism (Wikipedia). Cardiolipin biosynthesis occurs mainly in the mitochondria, but there also exists an alternative synthesis route for CDP-diacylglycerol that takes place in the endoplasmic reticulum. This second route may supplement this pathway. All membrane-localized enzymes are coloured dark green in the image. First, dihydroxyacetone phosphate (or glycerone phosphate) from glycolysis is used by the cytosolic enzyme glycerol-3-phosphate dehydrogenase [NAD(+)] to synthesize sn-glycerol 3-phosphate. Second, the mitochondrial outer membrane enzyme glycerol-3-phosphate acyltransferase esterifies an acyl-group to the sn-1 position of sn-glycerol 3-phosphate to form 1-acyl-sn-glycerol 3-phosphate (lysophosphatidic acid or LPA). Third, the enzyme 1-acyl-sn-glycerol-3-phosphate acyltransferase converts LPA into phosphatidic acid (PA or 1,2-diacyl-sn-glycerol 3-phosphate) by esterifying an acyl-group to the sn-2 position of the glycerol backbone. PA is then transferred to the inner mitochondrial membrane to continue cardiolipin synthesis. Fourth, magnesium-dependent phosphatidate cytidylyltransferase catalyzes the conversion of PA into CDP-diacylglycerol. Fifth, CDP-diacylglycerol--glycerol-3-phosphate 3-phosphatidyltransferase synthesizes phosphatidylglycerophosphate (PGP). Sixth, phosphatidylglycerophosphatase and protein-tyrosine phosphatase dephosphorylates PGP to form phosphatidylglycerol (PG). Last, cardiolipin synthase catalyzes the synthesis of cardiolipin by transferring a phosphatidyl group from a second CDP-diacylglycerol to PG. It requires a divalent metal cation cofactor.

## Reactions and transport
1. NADH + Dihydroxyacetone phosphate + Hydrogen Ion => NAD + Glycerol 3-phosphate; catalyst: Glycerol-3-phosphate dehydrogenase [NAD(+)], cytoplasmic (Gpdh)
2. Myristoleoyl-CoA + Glycerol 3-phosphate => Coenzyme A + LPA(14:1(9Z)/0:0); catalyst: BcDNA.GH07066 (mino)
3. Palmityl-CoA + LPA(14:1(9Z)/0:0) => Coenzyme A + PA(14:1(9Z)/16:0); catalyst: 1-acyl-sn-glycerol-3-phosphate acyltransferase (Agpat1)
4. Transport: PA(14:1(9Z)/16:0) [Mitochondrial Outer Membrane] => PA(14:1(9Z)/16:0) [Mitochondrial Inner Membrane]
5. Cytidine triphosphate + PA(14:1(9Z)/16:0) => Pyrophosphate + CDP-DG(14:1(9Z)/16:0); catalyst: Phosphatidate cytidylyltransferase (CdsA-RA); EC 2.7.7.41
6. CDP-DG(14:1(9Z)/16:0) + Glycerol 3-phosphate => Cytidine monophosphate + PGP(14:1(9Z)/16:0); catalyst: CDP-diacylglycerol--glycerol-3-phosphate 3-phosphatidyltransferase (PL D); EC 2.7.8.5
7. Water + PGP(14:1(9Z)/16:0) => PG(14:1(9Z)/16:0) + Phosphate; catalyst: Phosphatidylglycerophosphatase and protein-tyrosine phosphatase 1 (PTPMT1)
8. CDP-DG(16:0/16:1(9Z)) + PG(14:1(9Z)/16:0) => Cytidine monophosphate + CL(14:1(9Z)/16:0/16:0/16:1(9Z)); catalyst: Probable cardiolipin synthase (CMP-forming) (CLS)

## Linked pathways
Glycolysis via Dihydroxyacetone phosphate

## Proteins
Phosphatidate cytidylyltransferase (CdsA-RA, B6IDT4); BcDNA.GH07066 (mino, Q9Y137); 1-acyl-sn-glycerol-3-phosphate acyltransferase (Agpat1, Q9VYJ4); Glycerol-3-phosphate dehydrogenase [NAD(+)], cytoplasmic (Gpdh, Q9VML0); CDP-diacylglycerol--glycerol-3-phosphate 3-phosphatidyltransferase (PL D, Q9VE36); Phosphatidylglycerophosphatase and protein-tyrosine phosphatase 1 (PTPMT1, Q9VCI6); Probable cardiolipin synthase (CMP-forming) (CLS, Q9VBN4)

## Metabolites
CDP-DG(14:1(9Z)/16:0); CDP-DG(16:0/16:1(9Z)); CL(14:1(9Z)/16:0/16:0/16:1(9Z)); Coenzyme A; Cytidine monophosphate; Cytidine triphosphate; Dihydroxyacetone phosphate; Glycerol 3-phosphate; Hydrogen Ion; LPA(14:1(9Z)/0:0); Myristoleoyl-CoA; NAD; NADH; PA(14:1(9Z)/16:0); PG(14:1(9Z)/16:0); PGP(14:1(9Z)/16:0); Palmityl-CoA; Phosphate; Pyrophosphate; Water